Pathway: Metabolic pathways - Roseomonas fluvialis (part 8 of 8)
KEGG pathway rfl01100
Organism: Roseomonas fluvialis (Prokaryotes > Bacteria > Alphaproteobacteria > Roseomonas)
Genes are placed on KEGG's reference pathway by orthology. The organism may not use every step.
Only part of this genome's gene assignments is listed here.

Further reactions
Glutathione disulfide <=> Glutathione. 2 Glutathione + ROOH <=> Glutathione disulfide + H2O + ROH (R12578, EC 1.11.1.27). Catalysed by glutaredoxin/glutathione-dependent peroxiredoxin: Rmf_36560.
Peptide <=> L-Proline. Peptide + H2O <=> L-Proline + Peptide (R00135, EC 3.4.11.5). Catalysed by proline iminopeptidase: Rmf_09790.
(R)-Malate <=> Pyruvate. (R)-Malate + NAD+ <=> Pyruvate + CO2 + NADH + H+ (R00215, EC 1.1.1.83). Catalysed by tartrate dehydrogenase/decarboxylase / D-malate dehydrogenase: Rmf_12010, Rmf_20610.
(R,R)-Tartaric acid <=> Oxaloacetate. (R,R)-Tartaric acid <=> Oxaloacetate + H2O (R00339, EC 4.2.1.32). Catalysed by L(+)-tartrate dehydratase alpha subunit: Rmf_30560; L(+)-tartrate dehydratase beta subunit: Rmf_30580.
4-Hydroxy-2-oxoglutarate <=> Glyoxylate. 4-Hydroxy-2-oxoglutarate <=> Pyruvate + Glyoxylate (R00470, EC 4.1.3.42). Catalysed by 2-dehydro-3-deoxyphosphogluconate aldolase / (4S)-4-hydroxy-2-oxoglutarate aldolase: eda.
L-Asparagine <=> L-Aspartate. L-Asparagine + H2O <=> L-Aspartate + Ammonia (R00485, EC 3.5.1.1). Catalysed by L-asparaginase: ansA (Rmf_18640), ansB (Rmf_38590).
L-Asparagine <=> L-Aspartate. ATP + L-Aspartate + L-Glutamine + H2O <=> AMP + Diphosphate + L-Asparagine + L-Glutamate (R00578, EC 6.3.5.4). Catalysed by asparagine synthase (glutamine-hydrolysing): Rmf_38270.
ITP <=> IMP. ITP + H2O <=> IMP + Diphosphate (R00720, EC 3.6.1.66). Catalysed by XTP/dITP diphosphohydrolase: Rmf_51740; nucleoside triphosphate diphosphatase: Rmf_24880.
ITP <=> IDP. ATP + IDP <=> ADP + ITP (R00722, EC 2.7.4.6). Catalysed by nucleoside-diphosphate kinase: ndk.
Ethanol <=> Acetaldehyde. Ethanol + NAD+ <=> Acetaldehyde + NADH + H+ (R00754, EC 1.1.1.1). Catalysed by S-(hydroxymethyl)glutathione dehydrogenase / alcohol dehydrogenase: adhC2; alcohol dehydrogenase, propanol-preferring: Rmf_24240.
Dolichyl phosphate D-mannose <=> GDP-mannose + Dolichyl phosphate. GDP-mannose + Dolichyl phosphate <=> GDP + Dolichyl phosphate D-mannose (R01009, EC 2.4.1.83). Catalysed by dolichol-phosphate mannosyltransferase: Rmf_25500.
D-Ribose <=> D-Ribose 5-phosphate. ATP + D-Ribose <=> ADP + D-Ribose 5-phosphate (R01051, EC 2.7.1.15). Catalysed by ribokinase: rbsK (Rmf_23120).
ADP-ribose <=> D-Ribose 5-phosphate. ADP-ribose + H2O <=> AMP + D-Ribose 5-phosphate (R01054, EC 3.6.1.13, 3.6.1.-). Catalysed by ADP-ribose diphosphatase: nudF (Rmf_23730).
Butanoylphosphate <=> Butanoyl-CoA. Butanoyl-CoA + Orthophosphate <=> CoA + Butanoylphosphate (R01174, EC 2.3.1.19). Catalysed by phosphate butyryltransferase: Rmf_42490.
O-Acetyl-L-homoserine <=> L-Homocysteine. O-Acetyl-L-homoserine + Hydrogen sulfide <=> L-Homocysteine + Acetate (R01287, EC 2.5.1.49). Catalysed by O-acetylhomoserine (thiol)-lyase: Rmf_04640, Rmf_19250.
Phenyllactate <=> Phenylpyruvate. Phenyllactate + NAD+ <=> Phenylpyruvate + NADH + H+ (R01370, EC 1.1.1.237). Catalysed by hydroxycarboxylate dehydrogenase B: Rmf_01580, Rmf_44780.
Phenyllactate <=> Phenylpyruvate. Phenyllactate + NADP+ <=> Phenylpyruvate + NADPH + H+ (R01371, EC 1.1.1.237). Catalysed by hydroxycarboxylate dehydrogenase B: Rmf_01580, Rmf_44780.
Acyl-[acyl-carrier protein] <=> trans-2,3-Dehydroacyl-[acyl-carrier protein]. Acyl-[acyl-carrier protein] + NADP+ <=> trans-2,3-Dehydroacyl-[acyl-carrier protein] + NADPH + H+ (R01404, EC 1.3.1.10). Catalysed by enoyl-[acyl-carrier protein] reductase I: fabI-2, Rmf_25550.
5-Methylcytosine <=> Thymine. 5-Methylcytosine + H2O <=> Thymine + Ammonia (R01411, EC 3.5.4.1). Catalysed by cytosine/creatinine deaminase: Rmf_46790.
D-Xylose <=> D-Xylonolactone. D-Xylose + NAD+ <=> D-Xylonolactone + NADH + H+ (R01429, EC 1.1.1.175). Catalysed by D-xylose 1-dehydrogenase: Rmf_46360.
D-Xylonate <=> 2-Dehydro-3-deoxy-D-xylonate. D-Xylonate <=> 2-Dehydro-3-deoxy-D-xylonate + H2O (R02429, EC 4.2.1.82). Catalysed by xylonate dehydratase: Rmf_37200.
Cob(I)alamin <=> Cobamide coenzyme. ATP + Cob(I)alamin <=> Triphosphate + Cobamide coenzyme (R01492, EC 2.5.1.17). Catalysed by cob(I)alamin adenosyltransferase: Rmf_35430.
Deoxycytidine <=> dCMP. dCMP + H2O <=> Deoxycytidine + Orthophosphate (R01664, EC 3.1.3.5, 3.1.3.89). Catalysed by 5'-nucleotidase: Rmf_38580; 5'-nucleotidase / UDP-sugar diphosphatase: Rmf_01130.
Butanoic acid <=> Butanoyl-CoA. Butanoyl-CoA + Acetate <=> Butanoic acid + Acetyl-CoA (R01179, EC 2.8.3.8). Catalysed by acetate CoA/acetoacetate CoA-transferase alpha subunit: Rmf_25560; acetate CoA/acetoacetate CoA-transferase beta subunit: Rmf_25570.
Pyridoxal <=> Pyridoxine. Pyridoxine + NADP+ <=> Pyridoxal + NADPH + H+ (R01708, EC 1.1.1.65). Catalysed by pyridoxine 4-dehydrogenase: Rmf_43400.
Pyridoxal <=> Pyridoxamine. Pyridoxamine + H2O + Oxygen <=> Pyridoxal + Ammonia + Hydrogen peroxide (R01710, EC 1.4.3.5). Catalysed by pyridoxamine 5'-phosphate oxidase: pdxH, Rmf_21270.
Pyridoxal <=> Pyridoxine. Pyridoxine + Oxygen <=> Pyridoxal + Hydrogen peroxide (R01711, EC 1.4.3.5). Catalysed by pyridoxamine 5'-phosphate oxidase: pdxH, Rmf_21270.
(R)-S-Lactoylglutathione <=> (R)-Lactate. (R)-S-Lactoylglutathione + H2O <=> Glutathione + (R)-Lactate (R01736, EC 3.1.2.6). Catalysed by hydroxyacylglutathione hydrolase: Rmf_30780, gloB (Rmf_46320).
O-Acetyl-L-homoserine <=> L-Homoserine. Acetyl-CoA + L-Homoserine <=> CoA + O-Acetyl-L-homoserine (R01776, EC 2.3.1.31). Catalysed by homoserine O-acetyltransferase/O-succinyltransferase: metX, Rmf_37560, Rmf_51580.
Quinate <=> 3-Dehydroquinate. Quinate + NAD+ <=> 3-Dehydroquinate + NADH + H+ (R01872, EC 1.1.1.24). Catalysed by quinate/shikimate dehydrogenase (NAD+): aroE_1.
O-Acetyl-L-homoserine <=> L-Homocysteine. O-Acetyl-L-homoserine + Thiosulfate + Thioredoxin + H+ <=> L-Homocysteine + Sulfite + Thioredoxin disulfide + Acetate (R02026). Catalysed by O-acetylhomoserine (thiol)-lyase: Rmf_04640, Rmf_19250.
Imidazole-4-acetaldehyde <=> Imidazole-4-acetate. Imidazole-4-acetaldehyde + NAD+ + H2O <=> Imidazole-4-acetate + NADH + H+ (R04065, EC 1.2.1.3). Catalysed by aldehyde dehydrogenase (NAD+): Rmf_19180, Rmf_21020.
Nicotinamide-beta-riboside <=> Nicotinamide D-ribonucleotide. Nicotinamide D-ribonucleotide + H2O <=> Nicotinamide-beta-riboside + Orthophosphate (R02323, EC 3.1.3.5). Catalysed by 5'-nucleotidase / UDP-sugar diphosphatase: Rmf_01130.
Nicotinamide D-ribonucleotide <=> NAD+. NAD+ + H2O <=> AMP + Nicotinamide D-ribonucleotide (R00103, EC 3.6.1.22, 3.6.1.9). Catalysed by NAD+ diphosphatase: Rmf_46180; nucleoside triphosphate diphosphatase: Rmf_24880.
Nicotinamide D-ribonucleotide <=> NAD+. ATP + Nicotinamide D-ribonucleotide <=> Diphosphate + NAD+ (R00137, EC 2.7.7.18). Catalysed by nicotinate-nucleotide adenylyltransferase: nadD.
Nicotinamide D-ribonucleotide <=> Nicotinate D-ribonucleotide. Nicotinamide D-ribonucleotide + H2O <=> Nicotinate D-ribonucleotide + Ammonia (R02322, EC 3.5.1.42). Catalysed by nicotinamide-nucleotide amidase: Rmf_32070.
2-Dehydro-3-deoxy-L-rhamnonate <=> 2,4-Diketo-3-deoxy-L-fuconate. 2-Dehydro-3-deoxy-L-rhamnonate + NAD+ <=> 2,4-Diketo-3-deoxy-L-fuconate + NADH + H+ (R11339, EC 1.1.1.401). Catalysed by 2-dehydro-3-deoxy-L-rhamnonate dehydrogenase (NAD+): fabG_5 (Rmf_23290).
Deoxyuridine <=> dUMP. dUMP + H2O <=> Deoxyuridine + Orthophosphate (R02102, EC 3.1.3.5, 3.1.3.89). Catalysed by 5'-nucleotidase: Rmf_38580; 5'-nucleotidase / UDP-sugar diphosphatase: Rmf_01130.
(R)-Lactaldehyde <=> Methylglyoxal. (R)-Lactaldehyde + NAD+ <=> Methylglyoxal + NADH + H+ (R02527, EC 1.1.1.79). Catalysed by glyoxylate/hydroxypyruvate reductase: Rmf_23530.
(R)-S-Lactoylglutathione <=> Methylglyoxal. (R)-S-Lactoylglutathione <=> Glutathione + Methylglyoxal (R02530, EC 4.4.1.5). Catalysed by lactoylglutathione lyase: gloA (Rmf_32660).
beta-D-Fructose 6-phosphate <=> alpha-D-Glucose 6-phosphate. alpha-D-Glucose 6-phosphate <=> beta-D-Fructose 6-phosphate (R02740, EC 5.3.1.9). Catalysed by glucose-6-phosphate isomerase: pgi.
2-Deoxy-D-ribose 5-phosphate <=> Deoxyribose. 2-Deoxy-D-ribose 5-phosphate + ADP <=> Deoxyribose + ATP (R02750, EC 2.7.1.15). Catalysed by ribokinase: rbsK.
3-Oxoacyl-[acyl-carrier protein] <=> (3R)-3-Hydroxyacyl-[acyl-carrier protein]. (3R)-3-Hydroxyacyl-[acyl-carrier protein] + NADP+ <=> 3-Oxoacyl-[acyl-carrier protein] + NADPH + H+ (R02767, EC 1.1.1.100). Catalysed by 3-oxoacyl-[acyl-carrier protein] reductase: fabG_1, fabG_2, Rmf_09580, fabG_3, Rmf_13000, fabG_4, Rmf_14070, Rmf_17480, Rmf_18000, fabG_6, fabG_7, fabG_8.
(3R)-3-Hydroxyacyl-[acyl-carrier protein] <=> trans-2,3-Dehydroacyl-[acyl-carrier protein]. (3R)-3-Hydroxyacyl-[acyl-carrier protein] <=> trans-2,3-Dehydroacyl-[acyl-carrier protein] + H2O (R10208, EC 4.2.1.59). Catalysed by 3-hydroxyacyl-[acyl-carrier-protein] dehydratase: fabZ, Rmf_45090.
UDP-N-acetylmuramoyl-L-alanine <=> UDP-N-acetylmuramoyl-L-alanyl-D-glutamate. ATP + UDP-N-acetylmuramoyl-L-alanine + D-Glutamate <=> ADP + Orthophosphate + UDP-N-acetylmuramoyl-L-alanyl-D-glutamate (R02783, EC 6.3.2.9). Catalysed by UDP-N-acetylmuramoylalanine--D-glutamate ligase: murD (Rmf_10450).
UDP-N-acetylmuramoyl-L-alanyl-gamma-D-glutamyl-L-lysine <=> UDPMurNAc(oyl-L-Ala-D-gamma-Glu-L-Lys-D-Ala-D-Ala). ATP + UDP-N-acetylmuramoyl-L-alanyl-gamma-D-glutamyl-L-lysine + D-Alanyl-D-alanine <=> ADP + Orthophosphate + UDPMurNAc(oyl-L-Ala-D-gamma-Glu-L-Lys-D-Ala-D-Ala) (R04573, EC 6.3.2.10). Catalysed by UDP-N-acetylmuramoyl-tripeptide--D-alanyl-D-alanine ligase: murF.
UDPMurNAc(oyl-L-Ala-D-gamma-Glu-L-Lys-D-Ala-D-Ala) <=> MurAc(oyl-L-Ala-D-gamma-Glu-L-Lys-D-Ala-D-Ala)-diphospho-undecaprenol. UDPMurNAc(oyl-L-Ala-D-gamma-Glu-L-Lys-D-Ala-D-Ala) + di-trans,poly-cis-Undecaprenyl phosphate <=> UMP + MurAc(oyl-L-Ala-D-gamma-Glu-L-Lys-D-Ala-D-Ala)-diphospho-undecaprenol (R05629, EC 2.7.8.13). Catalysed by phospho-N-acetylmuramoyl-pentapeptide-transferase: mraY.
MurAc(oyl-L-Ala-D-gamma-Glu-L-Lys-D-Ala-D-Ala)-diphospho-undecaprenol <=> Undecaprenyl-diphospho-N-acetylmuramoyl-(N-acetylglucosamine)-L-alanyl-gamma-D-glutamyl-L-lysyl-D-alanyl-D-alanine. MurAc(oyl-L-Ala-D-gamma-Glu-L-Lys-D-Ala-D-Ala)-diphospho-undecaprenol + UDP-N-acetyl-alpha-D-glucosamine <=> Undecaprenyl-diphospho-N-acetylmuramoyl-(N-acetylglucosamine)-L-alanyl-gamma-D-glutamyl-L-lysyl-D-alanyl-D-alanine + UDP (R05662, EC 2.4.1.227). Catalysed by UDP-N-acetylglucosamine--N-acetylmuramyl-(pentapeptide) pyrophosphoryl-undecaprenol N-acetylglucosamine transferase: murG.
XTP <=> Xanthosine 5'-phosphate. XTP + H2O <=> Xanthosine 5'-phosphate + Diphosphate (R02720, EC 3.6.1.66). Catalysed by XTP/dITP diphosphohydrolase: Rmf_51740.
Pantetheine <=> Pantetheine 4'-phosphate. ATP + Pantetheine <=> ADP + Pantetheine 4'-phosphate (R02971, EC 2.7.1.33). Catalysed by type III pantothenate kinase: coaX.
Reduced coenzyme F420 <=> Coenzyme F420. Coenzyme F420 + Hydrogen <=> Reduced coenzyme F420 (R03025, EC 1.12.98.1). Catalysed by coenzyme F420 hydrogenase subunit beta: Rmf_38010.
UDP-N-acetylmuramoyl-L-alanine <=> UDP-N-acetylmuramate. ATP + UDP-N-acetylmuramate + L-Alanine <=> ADP + Orthophosphate + UDP-N-acetylmuramoyl-L-alanine (R03193, EC 6.3.2.8). Catalysed by UDP-N-acetylmuramate--alanine ligase: murC (Rmf_10420).
4-Trimethylammoniobutanal <=> 4-Trimethylammoniobutanoate. 4-Trimethylammoniobutanal + NAD+ + H2O <=> 4-Trimethylammoniobutanoate + NADH + H+ (R03283, EC 1.2.1.3). Catalysed by aldehyde dehydrogenase (NAD+): Rmf_19180, Rmf_21020.
2-Carboxy-2,5-dihydro-5-oxofuran-2-acetate <=> 3-Carboxy-cis,cis-muconate (R03307, EC 5.5.1.2). Catalysed by 3-carboxy-cis,cis-muconate cycloisomerase: pcaB (Rmf_30490).
3-Carboxy-cis,cis-muconate <=> 3,4-Dihydroxybenzoate. 3,4-Dihydroxybenzoate + Oxygen <=> 3-Carboxy-cis,cis-muconate (R01631, EC 1.13.11.3). Catalysed by protocatechuate 3,4-dioxygenase, alpha subunit: pcaG_1 (Rmf_06270), pcaG_2 (Rmf_43860); protocatechuate 3,4-dioxygenase, beta subunit: pcaH_1 (Rmf_06280), pcxB (Rmf_20030), pcaH_2 (Rmf_43850).
(R)-3-(4-Hydroxyphenyl)lactate <=> 3-(4-Hydroxyphenyl)pyruvate. (R)-3-(4-Hydroxyphenyl)lactate + NAD+ <=> 3-(4-Hydroxyphenyl)pyruvate + NADH + H+ (R03337, EC 1.1.1.237). Catalysed by hydroxycarboxylate dehydrogenase B: Rmf_01580, Rmf_44780.
(R)-3-(4-Hydroxyphenyl)lactate <=> 3-(4-Hydroxyphenyl)pyruvate. (R)-3-(4-Hydroxyphenyl)lactate + NADP+ <=> 3-(4-Hydroxyphenyl)pyruvate + NADPH + H+ (R03339, EC 1.1.1.237). Catalysed by hydroxycarboxylate dehydrogenase B: Rmf_01580, Rmf_44780.
2-Carboxy-2,5-dihydro-5-oxofuran-2-acetate <=> 2-Oxo-2,3-dihydrofuran-5-acetate. 2-Carboxy-2,5-dihydro-5-oxofuran-2-acetate <=> 2-Oxo-2,3-dihydrofuran-5-acetate + CO2 (R03470, EC 4.1.1.44). Catalysed by 4-carboxymuconolactone decarboxylase: Rmf_02800, Rmf_17360, Rmf_26860, Rmf_33630, Rmf_51550.
2',3'-Cyclic AMP <=> 3'-AMP. 2',3'-Cyclic AMP + H2O <=> 3'-AMP (R03537, EC 3.1.4.16). Catalysed by 2',3'-cyclic-nucleotide 2'-phosphodiesterase: Rmf_14060.
2',3'-Cyclic UMP <=> 3'-UMP. 2',3'-Cyclic UMP + H2O <=> 3'-UMP (R03538, EC 3.1.4.16). Catalysed by 2',3'-cyclic-nucleotide 2'-phosphodiesterase: Rmf_14060.
Cyanate <=> Carbamate. Cyanate + H+ + HCO3- <=> CO2 + Carbamate (R03546, EC 4.2.1.104). Catalysed by cyanate lyase: cynS (Rmf_32850).
Carbamate <=> Carbamoyl phosphate. ATP + Carbamate <=> ADP + Carbamoyl phosphate (R01395, EC 6.3.5.5). Catalysed by carbamoyl-phosphate synthase large subunit: Rmf_00740; carbamoyl-phosphate synthase small subunit: carA.
D-Allose 6-phosphate <=> D-Allulose 6-phosphate (R09030, EC 5.3.1.6). Catalysed by ribose 5-phosphate isomerase B: Rmf_19350.
L-Selenocysteine <=> L-Alanine + Hydrogen selenide. L-Selenocysteine + Reduced acceptor <=> Hydrogen selenide + L-Alanine + Acceptor (R03599, EC 4.4.1.16). Catalysed by cysteine desulfurase / selenocysteine lyase: Rmf_12370.
Glutaminyl-tRNA <=> L-Glutamyl-tRNA(Gln). Glutaminyl-tRNA + L-Glutamate + Orthophosphate + ADP <=> L-Glutamyl-tRNA(Gln) + L-Glutamine + ATP + H2O (R03905, EC 6.3.5.7). Catalysed by aspartyl-tRNA(Asn)/glutamyl-tRNA(Gln) amidotransferase subunit A: Rmf_13200, Rmf_37380, Rmf_46850; aspartyl-tRNA(Asn)/glutamyl-tRNA(Gln) amidotransferase subunit B: gatB (Rmf_21600); aspartyl-tRNA(Asn)/glutamyl-tRNA(Gln) amidotransferase subunit C: gatC (Rmf_21570).
2',3'-Cyclic CMP <=> 3'-CMP. 2',3'-Cyclic CMP + H2O <=> 3'-CMP (R03929, EC 3.1.4.16). Catalysed by 2',3'-cyclic-nucleotide 2'-phosphodiesterase: Rmf_14060.
2-Hydroxyglutarate <=> 2-Hydroxyglutaryl-CoA. Acetyl-CoA + 2-Hydroxyglutarate <=> Acetate + 2-Hydroxyglutaryl-CoA (R04000, EC 2.8.3.12). Catalysed by glutaconate CoA-transferase, subunit A: gctA (Rmf_34760); glutaconate CoA-transferase, subunit B: Rmf_34770.
3-Hydroxyisovaleryl-CoA <=> 3-Methylcrotonyl-CoA. 3-Hydroxyisovaleryl-CoA <=> 3-Methylcrotonyl-CoA + H2O (R04137, EC 4.2.1.17). Catalysed by enoyl-CoA hydratase: Rmf_52660.
2-Aminoethylphosphonate <=> Phosphonoacetaldehyde. 2-Aminoethylphosphonate + Pyruvate <=> Phosphonoacetaldehyde + L-Alanine (R04152, EC 2.6.1.37). Catalysed by 2-aminoethylphosphonate-pyruvate transaminase: phnW (Rmf_35260).
(2S,3S)-3-Hydroxy-2-methylbutanoyl-CoA <=> 2-Methylbut-2-enoyl-CoA. (2S,3S)-3-Hydroxy-2-methylbutanoyl-CoA <=> 2-Methylbut-2-enoyl-CoA + H2O (R04204, EC 4.2.1.17). Catalysed by enoyl-CoA hydratase: Rmf_52660.
(1E)-4-Oxobut-1-ene-1,2,4-tricarboxylate <=> (1E,3E)-4-Hydroxybuta-1,3-diene-1,2,4-tricarboxylate (R07839, EC 5.3.2.8). Catalysed by 4-oxalomesaconate tautomerase: Rmf_40810.
4-Carboxy-4-hydroxy-2-oxoadipate <=> (1E)-4-Oxobut-1-ene-1,2,4-tricarboxylate. 4-Carboxy-4-hydroxy-2-oxoadipate <=> (1E)-4-Oxobut-1-ene-1,2,4-tricarboxylate + H2O (R04478, EC 4.2.1.83). Catalysed by 4-oxalomesaconate hydratase: Rmf_22380.
Cortolone <=> Tetrahydrocortisone. Cortolone + NAD+ <=> Tetrahydrocortisone + NADH + H+ (R04831, EC 1.1.1.53). Catalysed by 3alpha(or 20beta)-hydroxysteroid dehydrogenase: Rmf_03660.
Cortol <=> Urocortisol. Cortol + NAD+ <=> Urocortisol + NADH + H+ (R04834, EC 1.1.1.53). Catalysed by 3alpha(or 20beta)-hydroxysteroid dehydrogenase: Rmf_03660.
Pregnanediol <=> Pregnanolone. Pregnanediol + NAD+ <=> Pregnanolone + NADH + H+ (R04847, EC 1.1.1.53). Catalysed by 3alpha(or 20beta)-hydroxysteroid dehydrogenase: Rmf_03660.
5-Hydroxyindoleacetaldehyde <=> 5-Hydroxyindoleacetate. 5-Hydroxyindoleacetaldehyde + NAD+ + H2O <=> 5-Hydroxyindoleacetate + H+ + NADH (R04903, EC 1.2.1.3). Catalysed by aldehyde dehydrogenase (NAD+): Rmf_19180, Rmf_21020.
L-Selenocystathionine <=> Selenohomocysteine. L-Selenocystathionine + H2O <=> Selenohomocysteine + Ammonia + Pyruvate (R04941, EC 4.4.1.13). Catalysed by cysteine-S-conjugate beta-lyase: Rmf_23700.
Selenohomocysteine <=> L-Selenomethionine. Selenohomocysteine + 5-Methyltetrahydropteroyltri-L-glutamate <=> L-Selenomethionine + Tetrahydropteroyltri-L-glutamate (R09365, EC 2.1.1.13, 2.1.1.14). Catalysed by 5-methyltetrahydrofolate--homocysteine methyltransferase: Rmf_35460; 5-methyltetrahydropteroyltriglutamate--homocysteine methyltransferase: Rmf_18830, metE, Rmf_20410.
L-Selenomethionine <=> Selenomethionyl-tRNA(Met). ATP + L-Selenomethionine + tRNA(Met) <=> AMP + Diphosphate + Selenomethionyl-tRNA(Met) (R04773, EC 6.1.1.10). Catalysed by methionyl-tRNA synthetase: metG (Rmf_25220).
2',3'-Cyclic GMP <=> Guanosine 3'-phosphate. 2',3'-Cyclic GMP + H2O <=> Guanosine 3'-phosphate (R05135, EC 3.1.4.16). Catalysed by 2',3'-cyclic-nucleotide 2'-phosphodiesterase: Rmf_14060.
trans-3-Chloroacrylic acid <=> trans-3-Chloroallyl aldehyde. trans-3-Chloroallyl aldehyde + H2O <=> trans-3-Chloroacrylic acid + 2 H+ (R05237, EC 1.2.1.3). Catalysed by aldehyde dehydrogenase (NAD+): Rmf_19180, Rmf_21020.
trans-3-Chloroallyl aldehyde <=> trans-3-Chloro-2-propene-1-ol. trans-3-Chloro-2-propene-1-ol + NAD+ <=> trans-3-Chloroallyl aldehyde + NADH + H+ (R05233, EC 1.1.1.1). Catalysed by S-(hydroxymethyl)glutathione dehydrogenase / alcohol dehydrogenase: adhC2; alcohol dehydrogenase, propanol-preferring: Rmf_24240.
cis-3-Chloroacrylic acid <=> cis-3-Chloroallyl aldehyde. cis-3-Chloroallyl aldehyde + H2O <=> cis-3-Chloroacrylic acid + 2 H+ (R05238, EC 1.2.1.3). Catalysed by aldehyde dehydrogenase (NAD+): Rmf_19180, Rmf_21020.
cis-3-Chloroallyl aldehyde <=> cis-3-Chloro-2-propene-1-ol. cis-3-Chloro-2-propene-1-ol + NAD+ <=> cis-3-Chloroallyl aldehyde + NADH + H+ (R05234, EC 1.1.1.1). Catalysed by S-(hydroxymethyl)glutathione dehydrogenase / alcohol dehydrogenase: adhC2; alcohol dehydrogenase, propanol-preferring: Rmf_24240.
Chloroacetic acid <=> Chloroacetaldehyde. Chloroacetaldehyde + NAD+ + H2O <=> Chloroacetic acid + NADH + H+ (R05286, EC 1.2.1.3). Catalysed by aldehyde dehydrogenase (NAD+): Rmf_19180, Rmf_21020.
Chloroacetic acid <=> Glycolate. Chloroacetic acid + H2O <=> Glycolate + Hydrochloric acid (R05287, EC 3.8.1.3). Catalysed by haloacetate dehalogenase: Rmf_33640.
cis-2-Chloro-4-carboxymethylenebut-2-en-1,4-olide <=> 2-Chloromaleylacetate. cis-2-Chloro-4-carboxymethylenebut-2-en-1,4-olide + H2O <=> 2-Chloromaleylacetate (R05511, EC 3.1.1.45). Catalysed by carboxymethylenebutenolidase: Rmf_06700, Rmf_17110.
4-Chlorocatechol <=> 5-Chloro-2-hydroxymuconic semialdehyde. 4-Chlorocatechol + Oxygen <=> 5-Chloro-2-hydroxymuconic semialdehyde (R05406, EC 1.13.11.2). Catalysed by catechol 2,3-dioxygenase: Rmf_14410.
Cyanuric acid <=> 1-Carboxybiuret. Cyanuric acid + H2O <=> 1-Carboxybiuret (R12332, EC 3.5.2.15). Catalysed by cyanuric acid amidohydrolase: Rmf_00570.
1-Carboxybiuret <=> Urea-1,3-dicarboxylate. 1-Carboxybiuret + H2O <=> Urea-1,3-dicarboxylate + Ammonia (R12333, EC 3.5.1.131). Catalysed by 1-carboxybiuret hydrolase: Rmf_17390.
L-Allothreonine <=> Glycine. L-Allothreonine <=> Glycine + Acetaldehyde (R06171, EC 4.1.2.48). Catalysed by threonine aldolase: Rmf_32110.
(R,R)-Tartaric acid <=> 2-Hydroxy-3-oxosuccinate. (R,R)-Tartaric acid + NAD+ <=> 2-Hydroxy-3-oxosuccinate + NADH + H+ (R06180, EC 1.1.1.93). Catalysed by tartrate dehydrogenase/decarboxylase / D-malate dehydrogenase: Rmf_12010, Rmf_20610.
4-Fluoromuconolactone <=> 2-Maleylacetate. 4-Fluoromuconolactone + H2O <=> 2-Maleylacetate + Hydrofluoric acid (R08121, EC 3.1.1.45). Catalysed by carboxymethylenebutenolidase: Rmf_06700, Rmf_17110.
Chlorophyll b <=> Chlorophyllide b. Chlorophyllide b + Phytyl diphosphate <=> Chlorophyll b + Diphosphate (R09067, EC 2.5.1.62). Catalysed by chlorophyll/bacteriochlorophyll a synthase: bchG.
1D-chiro-Inositol <=> 1-Keto-D-chiro-inositol. 1D-chiro-Inositol + NAD+ <=> 1-Keto-D-chiro-inositol + NADH + H+ (R09951, EC 1.1.1.369). Catalysed by myo-inositol 2-dehydrogenase / D-chiro-inositol 1-dehydrogenase: iolG.
Biotin sulfoxide <=> Biotin. Biotin sulfoxide + NADPH + H+ <=> Biotin + NADP+ + H2O (R10127, EC 1.-.-.-). Catalysed by biotin/methionine sulfoxide reductase: Rmf_11590, bisC (Rmf_14560).
Furfural <=> 2-Furoate. Furfural + H2O + Oxygen <=> 2-Furoate + Hydrogen peroxide (R10212). Catalysed by 5-(hydroxymethyl)furfural/furfural oxidase: Rmf_16260.
2-Dehydro-3-deoxy-L-fuconate <=> 2,4-Diketo-3-deoxy-L-fuconate. 2-Dehydro-3-deoxy-L-fuconate + NAD+ <=> 2,4-Diketo-3-deoxy-L-fuconate + NADH + H+ (R10690, EC 1.1.1.434). Catalysed by 2-dehydro-3-deoxy-L-fuconate 4-dehydrogenase: ucpA1 (Rmf_37210).
(S)-2-Aminobutanoate <=> 2-Oxobutanoate. (S)-2-Aminobutanoate + 2-Oxoglutarate <=> 2-Oxobutanoate + L-Glutamate (R10991, EC 2.6.1.42). Catalysed by branched-chain amino acid aminotransferase: ilvK, Rmf_46750, Rmf_48560.
(S)-2-Aminobutanoate <=> gamma-L-Glutamyl-L-2-aminobutyrate. ATP + L-Glutamate + (S)-2-Aminobutanoate <=> ADP + Orthophosphate + gamma-L-Glutamyl-L-2-aminobutyrate (R10993, EC 6.3.2.2). Catalysed by glutamate---cysteine ligase: Rmf_37070.
gamma-L-Glutamyl-L-2-aminobutyrate <=> Ophthalmate. ATP + gamma-L-Glutamyl-L-2-aminobutyrate + Glycine <=> ADP + Orthophosphate + Ophthalmate (R10994, EC 6.3.2.3). Catalysed by glutathione synthase: gshB.
H. pylori KDO2-lipid IVA <=> Stearoyl-KDO2-lipid IVA. Octadecanoyl-[acyl-carrier protein] + H. pylori KDO2-lipid IVA <=> Stearoyl-KDO2-lipid IVA + Acyl-carrier protein (R12193, EC 2.3.1.-). Catalysed by Kdo2-lipid IVA lauroyltransferase/acyltransferase: msbB.
Acyl-[acyl-carrier protein] <=> Acyl phosphate. Acyl-[acyl-carrier protein] + Orthophosphate <=> Acyl phosphate + Acyl-carrier protein (R12240, EC 2.3.1.274). Catalysed by phosphate acyltransferase: plsX (Rmf_19510).
2-Aminoethylphosphonate <=> Phosphonoacetaldehyde. 2-Aminoethylphosphonate + Oxygen + H2O <=> Phosphonoacetaldehyde + Ammonia + Hydrogen peroxide (R13389, EC 1.5.3.27). Catalysed by 2-(methylaminoethyl)phosphonate oxidase: Rmf_11550.
Triuret <=> 1-Carboxybiuret. Triuret + H2O <=> 1-Carboxybiuret + Ammonia (R13636, EC 3.5.2.-). Catalysed by triuret hydrolase: Rmf_37610.
Acyl-[acyl-carrier protein] + Malonyl-[acyl-carrier protein] <=> 3-Oxoacyl-[acyl-carrier protein] + CO2 + Acyl-carrier protein (R02768, EC 2.3.1.179, 2.3.1.41). Catalysed by 3-oxoacyl-[acyl-carrier-protein] synthase I: fabF_1; 3-oxoacyl-[acyl-carrier-protein] synthase II: Rmf_45070, fabF_2.
Magnesium protoporphyrin monomethyl ester + S-Adenosyl-L-methionine + H2O <=> 13(1)-Hydroxy-magnesium-protoporphyrin IX 13-monomethyl ester + 5'-Deoxyadenosine + L-Methionine (R06268, EC 1.21.98.3). Catalysed by anaerobic magnesium-protoporphyrin IX monomethyl ester cyclase: Rmf_22170.
13(1)-Hydroxy-magnesium-protoporphyrin IX 13-monomethyl ester + S-Adenosyl-L-methionine <=> 13(1)-Oxo-magnesium-protoporphyrin IX 13-monomethyl ester + 5'-Deoxyadenosine + L-Methionine (R06269, EC 1.21.98.3). Catalysed by anaerobic magnesium-protoporphyrin IX monomethyl ester cyclase: Rmf_22170.
13(1)-Oxo-magnesium-protoporphyrin IX 13-monomethyl ester + S-Adenosyl-L-methionine <=> Divinylprotochlorophyllide + 5'-Deoxyadenosine + L-Methionine (R06270, EC 1.21.98.3). Catalysed by anaerobic magnesium-protoporphyrin IX monomethyl ester cyclase: Rmf_22170.

Other genes on the map
Rmf_31070: cytochrome c oxidase cbb3-type subunit I [K00404; EC 7.1.1.9]
Rmf_31060: cytochrome c oxidase cbb3-type subunit II [K00405]
fixP2 (Rmf_31040): cytochrome c oxidase cbb3-type subunit III [K00406]
Rmf_31050: cytochrome c oxidase cbb3-type subunit IV [K00407]
Rmf_06470: ubiquinol-cytochrome c reductase iron-sulfur subunit [K00411; EC 7.1.1.8]
Rmf_06460: ubiquinol-cytochrome c reductase cytochrome b subunit [K00412]
Rmf_06450: ubiquinol-cytochrome c reductase cytochrome c1 subunit [K00413]
atpB (Rmf_36290): F-type H+-transporting ATPase subunit a [K02108]
atpF2 (Rmf_36310): F-type H+-transporting ATPase subunit b [K02109]
Rmf_36320: F-type H+-transporting ATPase subunit b [K02109]
atpA (Rmf_45680): F-type H+/Na+-transporting ATPase subunit alpha [K02111; EC 7.1.2.2, 7.2.2.1]
atpD (Rmf_45660): F-type H+/Na+-transporting ATPase subunit beta [K02112; EC 7.1.2.2, 7.2.2.1]
atpH (Rmf_45690): F-type H+-transporting ATPase subunit delta [K02113]
atpC (Rmf_45650): F-type H+-transporting ATPase subunit epsilon [K02114]
atpG (Rmf_45670): F-type H+-transporting ATPase subunit gamma [K02115]
atpE (Rmf_36300): F-type H+-transporting ATPase subunit c [K02128]
ctaG (Rmf_44940): cytochrome c oxidase assembly protein subunit 11 [K02258]
coxA (Rmf_44970): cytochrome c oxidase subunit I [K02274; EC 7.1.1.9]
coxB (Rmf_44980): cytochrome c oxidase subunit II [K02275; EC 7.1.1.9]
coxC (Rmf_44930): cytochrome c oxidase subunit III [K02276; EC 7.1.1.9]
Rmf_22740: UDP-glucose:(heptosyl)LPS alpha-1,3-glucosyltransferase [K02844; EC 2.4.1.-]
Rmf_10490: cell division protein FtsI (penicillin-binding protein 3) [K03587; EC 3.4.16.4]
Rmf_09590: NADH:quinone reductase (non-electrogenic) [K03885; EC 1.6.5.9]
pbpC (Rmf_46030): penicillin-binding protein 1C [K05367; EC 2.4.99.28]
Rmf_11030: penicillin-binding protein 2 [K05515; EC 3.4.16.4]
cycM (Rmf_08100): cytochrome c family protein [K08738]
Rmf_17520: hypothetical protein [K08738]
cycI (Rmf_21890): cytochrome c [K08738]
Rmf_37120: hypothetical protein [K08738]
Rmf_41720: diapolycopene oxygenase [K10210; EC 1.14.99.44]

Modules complete in this genome
Valine/isoleucine biosynthesis, pyruvate => valine / 2-oxobutanoate => isoleucine (M00019)
Serine biosynthesis, glycerate-3P => serine (M00020)
Cysteine biosynthesis, serine => cysteine (M00021)
Tryptophan biosynthesis, chorismate => tryptophan (M00023)
Fumarate reductase, prokaryotes (M00150)
Histidine biosynthesis, PRPP => histidine (M00026)
Ornithine biosynthesis, glutamate => ornithine (M00028)
De novo purine biosynthesis, PRPP + glutamine => IMP (M00048)
Adenine ribonucleotide biosynthesis, IMP => ADP,ATP (M00049)
Guanine ribonucleotide biosynthesis, IMP => GDP,GTP (M00050)
Pyrimidine ribonucleotide biosynthesis, UMP => UDP/UTP,CDP/CTP (M00052)
Cytochrome c oxidase, cbb3-type (M00156)
Deoxyribonucleotide biosynthesis, ADP/GDP/CDP/UDP => dATP/dGTP/dCTP/dUTP (M00053)
C1-unit interconversion, prokaryotes (M00140)
NADH:quinone oxidoreductase, prokaryotes (M00144)
Succinate dehydrogenase, prokaryotes (M00149)
Citrate cycle, first carbon oxidation, oxaloacetate => 2-oxoglutarate (M00010)
Citrate cycle, second carbon oxidation, 2-oxoglutarate => oxaloacetate (M00011)
Glyoxylate cycle (M00012)
Glycolysis, core module involving three-carbon compounds (M00002)
Gluconeogenesis, oxaloacetate => fructose-6P (M00003)
PRPP biosynthesis, ribose-5P => PRPP (M00005)
Glutathione biosynthesis, glutamate => glutathione (M00118)
Pentose phosphate pathway, non-oxidative phase, fructose-6P => ribose-5P (M00007)
Citrate cycle (TCA cycle, Krebs cycle) (M00009)
Proline biosynthesis, glutamate => proline (M00015)
Lysine biosynthesis, succinyl-DAP pathway, aspartate => lysine (M00016)
Threonine biosynthesis, aspartate => homoserine => threonine (M00018)
Coenzyme A biosynthesis, pantothenate => CoA (M00120)
Lycopene biosynthesis, geranylgeranyl-PP => lycopene (M00097)
Assimilatory sulfate reduction, sulfate => H2S (M00176)
Cytochrome bc1 complex respiratory unit (M00151)
Cytochrome c oxidase, prokaryotes (M00155)
Glycine cleavage system (M00621)
Assimilatory nitrate reduction, nitrate => ammonia (M00531)
Isoleucine biosynthesis, threonine => 2-oxobutanoate => isoleucine (M00570)
Leucine biosynthesis, 2-oxoisovalerate => 2-oxoisocaproate (M00432)
Fatty acid biosynthesis, initiation (M00082)
Fatty acid biosynthesis, elongation (M00083)
Pyruvate oxidation, pyruvate => acetyl-CoA (M00307)
beta-Oxidation (M00087)
Phosphatidylcholine (PC) biosynthesis, PE => PC (M00091)
Phosphatidylethanolamine (PE) biosynthesis, PA => PS => PE (M00093)
CAM (Crassulacean acid metabolism), light (M00169)
Arginine biosynthesis, ornithine => arginine (M00844)
dTDP-L-Rha biosynthesis, Glc-1P => dTDP-L-Rha (M00793)
Glycogen biosynthesis, glucose-1P => glycogen/starch (M00854)
Lipoic acid biosynthesis, plants and bacteria, octanoyl-ACP => dihydrolipoyl-E2/H (M00881)
Molybdenum cofactor biosynthesis, GTP => molybdenum cofactor (M00880)
Pyrimidine deoxyribonucleotide biosynthesis, UDP => dTTP (M00938)
Guanine ribonucleotide degradation, GMP => Urate (M00959)
UDP-GlcNAc biosynthesis, prokaryotes, Fru-6P => UDP-GlcNAc (M00909)
Adenine ribonucleotide degradation, AMP => Urate (M00958)
UDP-MurNAc biosynthesis, Fru-6P => UDP-MurNAc (M00995)
GDP-L-Fuc biosynthesis, GDP-Man => GDP-L-Fuc (M01016)
Spirilloxanthin biosynthesis, bacteria, lycopene => spirilloxanthin (M01039)
UDP-GlcA/GalA biosynthesis, UDP-Glc => UDP-GlcA => UDP-GalA (M00999)
Sulfide oxidation, sulfide => sulfur (M00985)
Methylcitrate cycle (M00982)
GDP-Man biosynthesis, Fru-6P => GDP-Man (M01000)

Related pathways
Glycolysis / Gluconeogenesis; Citrate cycle (TCA cycle); Pentose phosphate pathway; Pentose and glucuronate interconversions; Fructose and mannose metabolism; Galactose metabolism; Ascorbate and aldarate metabolism; Fatty acid biosynthesis; Fatty acid degradation; Ubiquinone and other terpenoid-quinone biosynthesis; Oxidative phosphorylation; Arginine biosynthesis; Purine metabolism; Pyrimidine metabolism; Alanine, aspartate and glutamate metabolism; Glycine, serine and threonine metabolism; Monobactam biosynthesis; Cysteine and methionine metabolism; Valine, leucine and isoleucine degradation; Valine, leucine and isoleucine biosynthesis; Lysine biosynthesis; Lysine degradation; Penicillin and cephalosporin biosynthesis; Arginine and proline metabolism; Carbapenem biosynthesis; Histidine metabolism; Tyrosine metabolism; Phenylalanine metabolism; Chlorocyclohexane and chlorobenzene degradation; Benzoate degradation; Fluorobenzoate degradation; Furfural degradation; Tryptophan metabolism; Phenylalanine, tyrosine and tryptophan biosynthesis; Novobiocin biosynthesis; Phenazine biosynthesis; beta-Alanine metabolism; Taurine and hypotaurine metabolism; Phosphonate and phosphinate metabolism; Selenocompound metabolism; Cyanoamino acid metabolism; D-Amino acid metabolism; Glutathione metabolism; Starch and sucrose metabolism; Amino sugar and nucleotide sugar metabolism; Streptomycin biosynthesis; Polyketide sugar unit biosynthesis; Acarbose and validamycin biosynthesis; Lipopolysaccharide biosynthesis; O-Antigen nucleotide sugar biosynthesis; Exopolysaccharide biosynthesis; Peptidoglycan biosynthesis; Teichoic acid biosynthesis; Glycerolipid metabolism; Inositol phosphate metabolism; Glycerophospholipid metabolism; Sphingolipid metabolism; Pyruvate metabolism; Xylene degradation; Toluene degradation; Polycyclic aromatic hydrocarbon degradation; Chloroalkane and chloroalkene degradation; Naphthalene degradation; Aminobenzoate degradation; Glyoxylate and dicarboxylate metabolism; Nitrotoluene degradation; Propanoate metabolism; Styrene degradation; Butanoate metabolism; C5-Branched dibasic acid metabolism; One carbon pool by folate; Methane metabolism; Carbon fixation by Calvin cycle; Other carbon fixation pathways; Thiamine metabolism; Riboflavin metabolism; Vitamin B6 metabolism; Nicotinate and nicotinamide metabolism; Pantothenate and CoA biosynthesis; Biotin metabolism; Lipoic acid metabolism; Folate biosynthesis; Atrazine degradation; Porphyrin metabolism; Terpenoid backbone biosynthesis; Limonene degradation; Carotenoid biosynthesis; Pinene, camphor and geraniol degradation; Nitrogen metabolism; Sulfur metabolism; Caprolactam degradation; Biosynthesis of various plant secondary metabolites; Biosynthesis of unsaturated fatty acids; Biosynthesis of vancomycin group antibiotics; Biosynthesis of type II polyketide products
